A KEGG organism pathway
Organism: Enterobacter roggenkampii 35734 (Prokaryotes > Bacteria > Enterobacteria > Enterobacter)
Derived from the reference map by orthology, which does not show that the pathway is active here.
Only part of this genome's gene assignments is listed here.

Reaction sequence 1 (genes listed for only part of it):
Step 1: L-Aspartate => 4-Phospho-L-aspartate. ATP + L-Aspartate <=> ADP + 4-Phospho-L-aspartate (R00480, EC 2.7.2.4). Catalysed by aspartate kinase: LI67_002180; bifunctional aspartokinase / homoserine dehydrogenase 1: thrA (LI67_004300); bifunctional aspartokinase / homoserine dehydrogenase 2: metL (LI67_023795).
Step 2: 4-Phospho-L-aspartate => L-Aspartate 4-semialdehyde. L-Aspartate 4-semialdehyde + Orthophosphate + NADP+ <=> 4-Phospho-L-aspartate + NADPH + H+ (R02291, EC 1.2.1.11). Catalysed by aspartate-semialdehyde dehydrogenase: LI67_022665.
Step 3: L-Aspartate 4-semialdehyde => (2S,4S)-4-Hydroxy-2,3,4,5-tetrahydrodipicolinate. Reaction R10147.
Step 4: (2S,4S)-4-Hydroxy-2,3,4,5-tetrahydrodipicolinate => 2,3,4,5-Tetrahydrodipicolinate. 2,3,4,5-Tetrahydrodipicolinate + NAD+ + H2O <=> (2S,4S)-4-Hydroxy-2,3,4,5-tetrahydrodipicolinate + NADH + H+ (R04198, EC 1.17.1.8). Catalysed by 4-hydroxy-tetrahydrodipicolinate reductase: LI67_004405. Alternatively: 2,3,4,5-Tetrahydrodipicolinate + NADP+ + H2O <=> (2S,4S)-4-Hydroxy-2,3,4,5-tetrahydrodipicolinate + NADPH + H+ (R04199, EC 1.17.1.8). Catalysed by 4-hydroxy-tetrahydrodipicolinate reductase: LI67_004405.
Step 5: 2,3,4,5-Tetrahydrodipicolinate => N-Succinyl-2-L-amino-6-oxoheptanedioate. Succinyl-CoA + 2,3,4,5-Tetrahydrodipicolinate + H2O <=> CoA + N-Succinyl-2-L-amino-6-oxoheptanedioate (R04365, EC 2.3.1.117). Catalysed by 2,3,4,5-tetrahydropyridine-2,6-dicarboxylate N-succinyltransferase: dapD (LI67_004985).
Step 6: N-Succinyl-2-L-amino-6-oxoheptanedioate <=> N-Succinyl-LL-2,6-diaminoheptanedioate. N-Succinyl-LL-2,6-diaminoheptanedioate + 2-Oxoglutarate <=> N-Succinyl-2-L-amino-6-oxoheptanedioate + L-Glutamate (R04475, EC 2.6.1.17). Catalysed by acetylornithine/N-succinyldiaminopimelate aminotransferase: argD (LI67_022395).
Step 7: N-Succinyl-LL-2,6-diaminoheptanedioate => LL-2,6-Diaminoheptanedioate. Reaction R02734.
Step 8: LL-2,6-Diaminoheptanedioate <=> meso-2,6-Diaminoheptanedioate (R02735, EC 5.1.1.7). Catalysed by diaminopimelate epimerase: dapF (LI67_023445).
Step 9: meso-2,6-Diaminoheptanedioate => L-Lysine. Reaction R00451.

Further reactions:
2-Oxoadipate <=> L-2-Aminoadipate. L-2-Aminoadipate + 2-Oxoglutarate <=> 2-Oxoadipate + L-Glutamate (R01939, EC 2.6.1.39). Catalysed by 2-aminoadipate transaminase: LI67_018505.
meso-2,6-Diaminoheptanedioate => UDP-N-acetylmuramoyl-L-alanyl-gamma-D-glutamyl-meso-2,6-diaminopimelate. ATP + UDP-N-acetylmuramoyl-L-alanyl-D-glutamate + meso-2,6-Diaminoheptanedioate <=> ADP + Orthophosphate + UDP-N-acetylmuramoyl-L-alanyl-gamma-D-glutamyl-meso-2,6-diaminopimelate (R02788, EC 6.3.2.13). Catalysed by UDP-N-acetylmuramoyl-L-alanyl-D-glutamate--2,6-diaminopimelate ligase: murE (LI67_004620).
UDP-N-acetylmuramoyl-L-alanyl-gamma-D-glutamyl-meso-2,6-diaminopimelate => UDP-N-acetylmuramoyl-L-alanyl-D-glutamyl-6-carboxy-L-lysyl-D-alanyl-D-alanine. ATP + UDP-N-acetylmuramoyl-L-alanyl-gamma-D-glutamyl-meso-2,6-diaminopimelate + D-Alanyl-D-alanine <=> ADP + Orthophosphate + UDP-N-acetylmuramoyl-L-alanyl-D-glutamyl-6-carboxy-L-lysyl-D-alanyl-D-alanine (R04617, EC 6.3.2.10). Catalysed by UDP-N-acetylmuramoyl-tripeptide--D-alanyl-D-alanine ligase: murF (LI67_004625).
L-Homoserine <=> L-Aspartate 4-semialdehyde. L-Homoserine + NAD+ <=> L-Aspartate 4-semialdehyde + NADH + H+ (R01773, EC 1.1.1.3). Catalysed by bifunctional aspartokinase / homoserine dehydrogenase 1: thrA; bifunctional aspartokinase / homoserine dehydrogenase 2: metL.
L-Homoserine <=> L-Aspartate 4-semialdehyde. L-Homoserine + NADP+ <=> L-Aspartate 4-semialdehyde + NADPH + H+ (R01775, EC 1.1.1.3). Catalysed by bifunctional aspartokinase / homoserine dehydrogenase 1: thrA; bifunctional aspartokinase / homoserine dehydrogenase 2: metL.

This pathway is Lysine biosynthesis - Enterobacter roggenkampii 35734.
KEGG pathway ecls00300
Class: Metabolism > Amino acid metabolism

Modules complete in this genome:
Lysine biosynthesis, succinyl-DAP pathway, aspartate => lysine (M00016)
